Pathway: RNA polymerase - Bacillus thuringiensis Bt407
KEGG pathway btg03020
Organism: Bacillus thuringiensis Bt407 (Prokaryotes > Bacteria > Bacilli > Bacillus)
Derived from the reference map by orthology, which does not show that the pathway is active here.
Class: Genetic Information Processing > Transcription

Genes:
rpoB (BTB_c01240): DNA-directed RNA polymerase subunit beta [K03043; EC 2.7.7.6]
rpoC (BTB_c01250): DNA-directed RNA polymerase subunit beta' [K03046; EC 2.7.7.6]
rpoA (BTB_c01590): DNA-directed RNA polymerase subunit alpha [K03040; EC 2.7.7.6]
rpoZ (BTB_c39960): DNA-directed RNA polymerase subunit omega [K03060; EC 2.7.7.6]
rpoE (BTB_c55410): putative DNA-directed RNA polymerase subunit delta [K03048]
